One subsystem of blankName (QuantitativeBiology/ai-hackathon-humangem), a genome-scale metabolic model of Homo sapiens: 10 reactions and 4 genes.

1. superoxide:superoxide oxidoreductase, EC 1.15.1.1
   2 H+ + 2 O2- -> H2O2 + O2  (cytosol)
   Genes: SOD3 or SOD2 or SOD1
   Evidence: PMID 17603022, 6240978, 7876265

2. hydrogen-peroxide:hydrogen-peroxide oxidoreductase, EC 1.11.1.6
   2 H2O2 -> 2 H2O + O2  (cytosol)
   Genes: CAT
   Evidence: PMID 12054464, 1657986

3. hydrogen-peroxide:hydrogen-peroxide oxidoreductase, EC 1.11.1.6
   2 H2O2 -> 2 H2O + O2  (mitochondria)
   Genes: CAT
   Evidence: PMID 12054464, 1657986

4. bilirubin-glucuronoside:bilirubin-glucuronoside D-glucuronosyltransferase, EC 2.4.1.95
   bilirubin + bilirubin-bisglucuronoside -> 2 bilirubin-monoglucuronoside  (endoplasmic reticulum)

5. MAR06608
   hydroxide <-> hydroxyl radical  (cytosol)

6. superoxide:superoxide oxidoreductase, EC 1.15.1.1
   2 H+ + 2 O2- -> H2O2 + O2  (extracellular)
   Genes: SOD3

7. superoxide:superoxide oxidoreductase, EC 1.15.1.1
   2 H+ + 2 O2- -> H2O2 + O2  (mitochondria)
   Genes: SOD2

8. superoxide:superoxide oxidoreductase, EC 1.15.1.1
   2 H+ + 2 O2- -> H2O2 + O2  (nucleus)
   Genes: SOD1

9. superoxide:superoxide oxidoreductase, EC 1.15.1.1
   2 H+ + 2 O2- -> H2O2 + O2  (peroxisome)
   Genes: SOD1

10. Catalase
   2 H2O2 -> 2 H2O + O2  (endoplasmic reticulum)

Genes: SOD3, SOD2, SOD1, CAT

Subsystem: ROS detoxification